One subsystem of AGORA2 Serratia marcescens LCT SM213, a genome-scale metabolic model of Serratia marcescens LCT SM213, version 2.01: 8 reactions and 7 genes.

1. 2-Inosose dehydratase, EC 4.2.1.44
   2-Inosose -> D-2,3-Diketo 4-deoxy-epi-inositol + H2O  (cytosol)
   Genes: UUS_RS0123340 or UUS_RS0108225
   MetaNetX MNXR73960

2. D-2,3-Diketo 4-deoxy-epi-inositol dehydratase, EC 3.7.1
   D-2,3-Diketo 4-deoxy-epi-inositol + H2O -> 2-deoxy-5-keto-D-gluconic acid + H+  (cytosol)
   Genes: UUS_RS0123355
   MetaNetX MNXR87216

3. 5-deoxy-glucuronate isomerase (EC 5.3.1.-), EC 5.3.1.30
   5-Deoxy glucuronic acid <-> 2-deoxy-5-keto-D-gluconic acid  (cytosol)
   Genes: UUS_RS0123380
   MetaNetX MNXR18179

4. 2-Deoxy-5-Keto-D-gluconate kinase, EC 2.7.1.92
   ATP + 2-deoxy-5-keto-D-gluconic acid -> ADP + 6-phosphonato-5-dehydro-2-deoxy-D-gluconate(3-) + H+  (cytosol)
   Genes: UUS_RS0123380 and UUS_RS0123360
   MetaNetX MNXR8291

5. D-2,3-Dikety 4-deoxy-epi-inisitol dehydratase, EC 3.7.1.22
   D-2,3-Diketo 4-deoxy-epi-inositol + H2O -> 5-Deoxy glucuronic acid + H+  (cytosol)
   Genes: UUS_RS0123355
   MetaNetX MNXR75503

6. Myo-Inositol 1-Phosphatase, EC 3.1.3.25
   H2O + 1D-myo-inositol 1-phosphate(2-) -> myo-inositol + phosphate  (cytosol)
   Genes: UUS_RS0119090 or UUS_RS0105895
   Rhea 27673; KEGG R01185; MetaNetX MNXR101570

7. Myo-Inositol 3-Phosphatase, EC 3.1.3.25
   H2O + 1D-myo-inositol 3-phosphate(2-) -> myo-inositol + phosphate  (cytosol)
   Genes: UUS_RS0105895 or UUS_RS0119090
   Rhea 30742; KEGG R01187; MetaNetX MNXR101574

8. Myo-Inositol 4-Phosphatase, EC 3.1.3.25
   H2O + 1D-myo-inositol 4-phosphate(2-) -> myo-inositol + phosphate  (cytosol)
   Genes: UUS_RS0119090 or UUS_RS0105895
   Rhea 30738; KEGG R01186; MetaNetX MNXR101579

Genes: UUS_RS0123340, UUS_RS0108225, UUS_RS0123380, UUS_RS0123360, UUS_RS0123355, UUS_RS0119090, UUS_RS0105895

Subsystem: Inositol phosphate metabolism